EMBL GEMs Terrisporobacter glycolicus ATCC 14880 DSM 1288: Transport, Inner Membrane
Organism: Terrisporobacter glycolicus ATCC 14880 DSM 1288
91 reactions and 40 genes.
The model file names no subsystems; reactions are grouped by the subsystem or pathway that their identifiers have in BiGG, VMH, KEGG or MetaCyc, so a group may be only a fragment of its pathway.

reaction | equation | compartment | EC | gene rule | PMID
12DGR120tipp: 1,2 diacylglycerol transport via flipping (periplasm to cytoplasm, n-C12:0) | 1,2-Diacyl-sn-glycerol (didodecanoyl, n-C12:0) [periplasm] -> 1,2-Diacyl-sn-glycerol (didodecanoyl, n-C12:0) [cytosol] | several | - | - | -
12DGR140tipp: 1,2 diacylglycerol transport via flipping (periplasm to cytoplasm, n-C14:0) | 1,2-Diacyl-sn-glycerol (ditetradecanoyl, n-C14:0) [periplasm] -> 1,2-Diacyl-sn-glycerol (ditetradecanoyl, n-C14:0) [cytosol] | several | - | - | -
12DGR160tipp: 1,2 diacylglycerol transport via flipping (periplasm to cytoplasm, n-C16:0) | 1,2-Diacyl-sn-glycerol (dihexadecanoyl, n-C16:0) [periplasm] -> 1,2-Diacyl-sn-glycerol (dihexadecanoyl, n-C16:0) [cytosol] | several | - | - | -
12DGR161tipp: 1,2 diacylglycerol transport via flipping (periplasm to cytoplasm, n-C16:1) | 1,2-Diacyl-sn-glycerol (dihexadec-9-enoyl, n-C16:1) [periplasm] -> 1,2-Diacyl-sn-glycerol (dihexadec-9-enoyl, n-C16:1) [cytosol] | several | - | - | -
12DGR180tipp: 1,2 diacylglycerol transport via flipping (periplasm to cytoplasm, n-C18:0) | 1,2-Diacyl-sn-glycerol (dioctadecanoyl, n-C18:0) [periplasm] -> 1,2-Diacyl-sn-glycerol (dioctadecanoyl, n-C18:0) [cytosol] | several | - | - | -
12DGR181tipp: 1,2 diacylglycerol transport via flipping (periplasm to cytoplasm, n-C18:1) | 1,2-Diacyl-sn-glycerol (dioctadec-11-enoyl, n-C18:1) [periplasm] -> 1,2-Diacyl-sn-glycerol (dioctadec-11-enoyl, n-C18:1) [cytosol] | several | - | - | -
2AGPE120tipp: 2-Acyl-sn-glycero-3-phosphoethanolamine (n-C12:0) transporter via facilitated diffusion (periplasm) | 2-Acyl-sn-glycero-3-phosphoethanolamine (n-C12:0) [periplasm] -> 2-Acyl-sn-glycero-3-phosphoethanolamine (n-C12:0) [cytosol] | several | - | - | -
2AGPE140tipp: 2-Acyl-sn-glycero-3-phosphoethanolamine (n-C14:0) transporter via facilitated diffusion (periplasm) | 2-Acyl-sn-glycero-3-phosphoethanolamine (n-C14:0) [periplasm] -> 2-Acyl-sn-glycero-3-phosphoethanolamine (n-C14:0) [cytosol] | several | - | - | -
2AGPE141tipp: 2-Acyl-sn-glycero-3-phosphoethanolamine (n-C14:1) transporter via facilitated diffusion (periplasm) | 2-Acyl-sn-glycero-3-phosphoethanolamine (n-C14:1) [periplasm] -> 2-Acyl-sn-glycero-3-phosphoethanolamine (n-C14:1) [cytosol] | several | - | - | -
2AGPE160tipp: 2-Acyl-sn-glycero-3-phosphoethanolamine (n-C16:0) transporter via facilitated diffusion (periplasm) | 2-Acyl-sn-glycero-3-phosphoethanolamine (n-C16:0) [periplasm] -> 2-Acyl-sn-glycero-3-phosphoethanolamine (n-C16:0) [cytosol] | several | - | - | -
2AGPE180tipp: 2-Acyl-sn-glycero-3-phosphoethanolamine (n-C18:0) transporter via facilitated diffusion (periplasm) | 2-Acyl-sn-glycero-3-phosphoethanolamine (n-C18:0) [periplasm] -> 2-Acyl-sn-glycero-3-phosphoethanolamine (n-C18:0) [cytosol] | several | - | - | -
2AGPE181tipp: 2-Acyl-sn-glycero-3-phosphoethanolamine (n-C18:1) transporter via facilitated diffusion (periplasm) | 2-Acyl-sn-glycero-3-phosphoethanolamine (n-C18:1) [periplasm] -> 2-Acyl-sn-glycero-3-phosphoethanolamine (n-C18:1) [cytosol] | several | - | - | -
2AGPG120tipp: 2-Acyl-sn-glycero-3-phosphoglycerol (n-C12:0) transporter via facilitated diffusion (periplasm) | 2-Acyl-sn-glycero-3-phosphoglycerol (n-C12:0) [periplasm] -> 2-Acyl-sn-glycero-3-phosphoglycerol (n-C12:0) [cytosol] | several | - | - | -
2AGPG140tipp: 2-Acyl-sn-glycero-3-phosphoglycerol (n-C14:0) transporter via facilitated diffusion (periplasm) | 2-Acyl-sn-glycero-3-phosphoglycerol (n-C14:0) [periplasm] -> 2-Acyl-sn-glycero-3-phosphoglycerol (n-C14:0) [cytosol] | several | - | - | -
2AGPG160tipp: 2-Acyl-sn-glycero-3-phosphoglycerol (n-C16:0) transporter via facilitated diffusion (periplasm) | 2-Acyl-sn-glycero-3-phosphoglycerol (n-C16:0) [periplasm] -> 2-Acyl-sn-glycero-3-phosphoglycerol (n-C16:0) [cytosol] | several | - | - | -
2AGPG161tipp: 2-Acyl-sn-glycero-3-phosphoglycerol (n-C16:1) transporter via facilitated diffusion (periplasm) | 2-Acyl-sn-glycero-3-phosphoglycerol (n-C16:1) [periplasm] -> 2-Acyl-sn-glycero-3-phosphoglycerol (n-C16:1) [cytosol] | several | - | - | -
2AGPG181tipp: 2-Acyl-sn-glycero-3-phosphoglycerol (n-C18:1) transporter via facilitated diffusion (periplasm) | 2-Acyl-sn-glycero-3-phosphoglycerol (n-C18:1) [periplasm] -> 2-Acyl-sn-glycero-3-phosphoglycerol (n-C18:1) [cytosol] | several | - | - | -
4HOXPACt2pp: 4 hydroxyphenylacetate transport in via proton symport periplasm | H+ [periplasm] + 4-Hydroxyphenylacetate [periplasm] -> H+ [cytosol] + 4-Hydroxyphenylacetate [cytosol] | several | - | WP_018591626.1 | -
4HTHRtrpp: 4-hydroxy-L-threonine transport | H+ [periplasm] + 4-Hydroxy-L-threonine [periplasm] <-> 4-Hydroxy-L-threonine [cytosol] + H+ [cytosol] | several | - | - | -
ADEt2rpp: Adenine transport via proton symport (reversible) (periplasm) | Adenine [periplasm] + H+ [periplasm] <-> Adenine [cytosol] + H+ [cytosol] | several | - | WP_018590028.1 | -
ALAALAabcpp: D-alanyl-D-alanine (DalaDala) transport via ABC system (periplasm) | ATP [cytosol] + H2O [cytosol] + D-Alanyl-D-alanine [periplasm] -> ADP [cytosol] + D-Alanyl-D-alanine [cytosol] + H+ [cytosol] + Phosphate [cytosol] | several | - | (WP_018589490.1 and WP_018589491.1 and WP_018589494.1 and WP_018589906.1 and WP_018590831.1) or (WP_018589490.1 and WP_018589491.1 and WP_018589905.1 and WP_018589906.1 and WP_018590831.1) or (WP_018589491.1 and WP_018589494.1 and WP_018589906.1 and WP_018590831.1 and WP_018592471.1) | -
ALAt4pp: L-alanine transport in via sodium symport (periplasm) | L-Alanine [periplasm] + Sodium [periplasm] -> L-Alanine [cytosol] + Sodium [cytosol] | several | - | WP_026255072.1 | -
ASO3t4pp: Arsenite transporter via sodium antiport (periplasm) | Arsenite [cytosol] + Sodium [periplasm] -> Sodium [cytosol] + Arsenite [periplasm] | several | - | WP_018590736.1 | -
ASO3t8pp: Arsenite efflux via ATP hydrolysis (periplasm) | Arsenite [cytosol] + ATP [cytosol] + H2O [cytosol] -> ADP [cytosol] + H+ [cytosol] + Phosphate [cytosol] + Arsenite [periplasm] | several | 3.6.3.16 | WP_018591097.1 | -
ASPt2pp: L-aspartate transport in via proton symport (periplasm) | L-Aspartate [periplasm] + H+ [periplasm] -> L-Aspartate [cytosol] + H+ [cytosol] | several | - | WP_018589947.1 or WP_018590699.1 | -
BUTt2rpp: Butyrate transport via proton symport, reversible (periplasm) | Butyrate (n-C4:0) [periplasm] + H+ [periplasm] <-> Butyrate (n-C4:0) [cytosol] + H+ [cytosol] | several | - | - | -
CATECHOLtpp: Catechol transport via diffusion   periplasm | Catechol [periplasm] <-> Catechol [cytosol] | several | - | - | -
CGLYabcpp: L-Cysteinylglycine (Cys-Gly) transport via ABC system (periplasm) | ATP [cytosol] + H2O [cytosol] + Cys-Gly [periplasm] -> ADP [cytosol] + Cys-Gly [cytosol] + H+ [cytosol] + Phosphate [cytosol] | several | - | - | -
CHLt2pp: Choline transport via proton symport (periplasm) | Choline [periplasm] + H+ [periplasm] -> Choline [cytosol] + H+ [cytosol] | several | - | WP_081617869.1 | -
CO2tpp: CO2 transporter via diffusion (periplasm) | CO2 [periplasm] <-> CO2 [cytosol] | several | - | none (spontaneous) | -
CSNt2pp: Cytosine transport in via proton symport (periplasm) | Cytosine [periplasm] + H+ [periplasm] -> Cytosine [cytosol] + H+ [cytosol] | several | - | WP_018589873.1 | -
CYSabcpp: L-cysteine uptake via ABC system (periplasm) | ATP [cytosol] + H2O [cytosol] + L-Cysteine [periplasm] -> ADP [cytosol] + L-Cysteine [cytosol] + H+ [cytosol] + Phosphate [cytosol] | several | 3.6.3.21 | WP_018590815.1 and WP_018591763.1 and WP_018591764.1 | -
DALAt2pp: D-alanine transport in via proton symport (periplasm) | D-Alanine [periplasm] + H+ [periplasm] -> D-Alanine [cytosol] + H+ [cytosol] | several | - | - | -
ETOHtrpp: Ethanol reversible transport via diffusion (periplasm) | Ethanol [periplasm] <-> Ethanol [cytosol] | several | - | none (spontaneous) | -
FACOAL50It2pp: Fatty-acid--CoA ligase (isovalerate transport via vectoral Co-A coupling) | ATP [cytosol] + CoA [cytosol] + H+ [periplasm] + 3-Methylbutanoic acid [periplasm] -> AMP [cytosol] + H+ [cytosol] + Diphosphate [cytosol] + Isovaleryl-CoA [cytosol] | several | - | - | -
FALDtpp: Formaldehyde transport via diffusion (periplasm) | Formaldehyde [periplasm] <-> Formaldehyde [cytosol] | several | - | none (spontaneous) | -
FE2Gabcpp: Iron (II) transport via ABC system (GTP) (periplasm) | GTP [cytosol] + H2O [cytosol] + Fe2+ [periplasm] -> Fe2+ [cytosol] + GDP [cytosol] + H+ [cytosol] + Phosphate [cytosol] | several | - | WP_018591456.1 | -
FE3Gabcpp: Iron (III) transport via ABC system (GTP) (periplasm) | GTP [cytosol] + H2O [cytosol] + Fe3+ [periplasm] -> Fe3+ [cytosol] + GDP [cytosol] + H+ [cytosol] + Phosphate [cytosol] | several | - | WP_018591456.1 | -
GLCNt2rpp: D-gluconate transport via proton symport, reversible (periplasm) | D-Gluconate [periplasm] + H+ [periplasm] <-> D-Gluconate [cytosol] + H+ [cytosol] | several | - | WP_018589505.1 | -
GLUABUTt7pp: 4-aminobutyrate/glutamate antiport (periplasm) | 4-Aminobutanoate [cytosol] + L-Glutamate [periplasm] <-> L-Glutamate [cytosol] + 4-Aminobutanoate [periplasm] | several | - | WP_018591847.1 | -
GLUt2rpp: L-glutamate transport via proton symport, reversible (periplasm) | L-Glutamate [periplasm] + H+ [periplasm] <-> L-Glutamate [cytosol] + H+ [cytosol] | several | - | WP_018589947.1 or WP_018590699.1 | -
GLUt4pp: Na+/glutamate symport (periplasm) | L-Glutamate [periplasm] + Sodium [periplasm] -> L-Glutamate [cytosol] + Sodium [cytosol] | several | - | WP_018592791.1 | -
GLYCtpp: Glycerol transport via channel (periplasm) | Glycerol [cytosol] <-> Glycerol [periplasm] | several | - | none (spontaneous) | -
GLYt4pp: Glycine transport in via sodium symport (periplasm) | Glycine [periplasm] + Sodium [periplasm] -> Glycine [cytosol] + Sodium [cytosol] | several | - | WP_026255072.1 | -
GTHRDabc2pp: Glutathione export via ABC system (cytoplasm to periplasm) | ATP [cytosol] + Reduced glutathione [cytosol] + H2O [cytosol] -> ADP [cytosol] + H+ [cytosol] + Phosphate [cytosol] + Reduced glutathione [periplasm] | several | - | WP_018592768.1 | -
GUAt2pp: Guanine transport in via proton symport (periplasm) | Guanine [periplasm] + H+ [periplasm] -> Guanine [cytosol] + H+ [cytosol] | several | - | WP_018591061.1 | -
H2Otpp: H2O transport via diffusion (periplasm) | H2O [periplasm] <-> H2O [cytosol] | several | - | none (spontaneous) | -
H2tpp: Hydrogen transport diffusion (periplasm) | H2 [periplasm] <-> H2 [cytosol] | several | - | none (spontaneous) | -
HXANt2pp: Hypoxanthine transport in via proton symport (periplasm) | H+ [periplasm] + Hypoxanthine [periplasm] -> H+ [cytosol] + Hypoxanthine [cytosol] | several | - | WP_018591061.1 | -
ILEt2rpp: L-isoleucine reversible transport via proton symport (periplasm) | H+ [periplasm] + L-Isoleucine [periplasm] <-> H+ [cytosol] + L-Isoleucine [cytosol] | several | - | WP_081617838.1 | -
LALALGLUtpp: L-alanyl-L-glutamate transport in via proton symport (periplasm) | L-alanine-L-glutamate [periplasm] + H+ [periplasm] -> L-alanine-L-glutamate [cytosol] + H+ [cytosol] | several | - | WP_018591292.1 or WP_018591438.1 | -
LEUt2rpp: L-leucine reversible transport via proton symport (periplasm) | H+ [periplasm] + L-Leucine [periplasm] <-> H+ [cytosol] + L-Leucine [cytosol] | several | - | WP_081617838.1 | -
MEOHtrpp: Methanol reversible transport via diffusion (periplasm) | Methanol [periplasm] <-> Methanol [cytosol] | several | - | none (spontaneous) | -
N2trpp: Nitrogen exchange, diffusion (periplasm) | Nitrogen [periplasm] <-> Nitrogen [cytosol] | several | - | - | -
OXFOt4pp: Oxalate:Formate antiporter (periplasm) | Formate [cytosol] + Oxalate [periplasm] <-> Oxalate [cytosol] + Formate [periplasm] | several | - | WP_018592219.1 | -
PA120abcpp: Phosphatidate transport via ABC system (n-C12:0, periplasm) | ATP [cytosol] + H2O [cytosol] + 1,2-didodecanoyl-sn-glycerol 3-phosphate [cytosol] -> ADP [cytosol] + H+ [cytosol] + Phosphate [cytosol] + 1,2-didodecanoyl-sn-glycerol 3-phosphate [periplasm] | several | - | WP_018590205.1 or WP_018592184.1 | -
PA140abcpp: Phosphatidate transport via ABC system (n-C14:0, periplasm) | ATP [cytosol] + H2O [cytosol] + 1,2-ditetradecanoyl-sn-glycerol 3-phosphate [cytosol] -> ADP [cytosol] + H+ [cytosol] + Phosphate [cytosol] + 1,2-ditetradecanoyl-sn-glycerol 3-phosphate [periplasm] | several | - | WP_018590205.1 or WP_018592184.1 | -
PA160abcpp: Phosphatidate transport via ABC system (n-C16:0, periplasm) | ATP [cytosol] + H2O [cytosol] + 1,2-dihexadecanoyl-sn-glycerol 3-phosphate [cytosol] -> ADP [cytosol] + H+ [cytosol] + Phosphate [cytosol] + 1,2-dihexadecanoyl-sn-glycerol 3-phosphate [periplasm] | several | - | WP_018590205.1 or WP_018592184.1 | -
PA161abcpp: Phosphatidate transport via ABC system (n-C16:1, periplasm) | ATP [cytosol] + H2O [cytosol] + 1,2-dihexadec-9-enoyl-sn-glycerol 3-phosphate [cytosol] -> ADP [cytosol] + H+ [cytosol] + Phosphate [cytosol] + 1,2-dihexadec-9-enoyl-sn-glycerol 3-phosphate [periplasm] | several | - | WP_018590205.1 or WP_018592184.1 | -
PA180abcpp: Phosphatidate transport via ABC system (n-C18:0, periplasm) | ATP [cytosol] + H2O [cytosol] + 1,2-dioctadecanoyl-sn-glycerol 3-phosphate [cytosol] -> ADP [cytosol] + H+ [cytosol] + Phosphate [cytosol] + 1,2-dioctadecanoyl-sn-glycerol 3-phosphate [periplasm] | several | - | WP_018590205.1 or WP_018592184.1 | -
PA181abcpp: Phosphatidate transport via ABC system (n-C18:1, periplasm) | ATP [cytosol] + H2O [cytosol] + 1,2-dioctadec-11-enoyl-sn-glycerol 3-phosphate [cytosol] -> ADP [cytosol] + H+ [cytosol] + Phosphate [cytosol] + 1,2-dioctadec-11-enoyl-sn-glycerol 3-phosphate [periplasm] | several | - | WP_018590205.1 or WP_018592184.1 | -
PE120abcpp: Phosphatidylethanolamine transport via ABC system (n-C12:0, periplasm) | ATP [cytosol] + H2O [cytosol] + Phosphatidylethanolamine (didodecanoyl, n-C12:0) [cytosol] -> ADP [cytosol] + H+ [cytosol] + Phosphate [cytosol] + Phosphatidylethanolamine (didodecanoyl, n-C12:0) [periplasm] | several | - | WP_018590205.1 or WP_018592184.1 | -
PE140abcpp: Phosphatidylethanolamine transport via ABC system (n-C14:0, periplasm) | ATP [cytosol] + H2O [cytosol] + Phosphatidylethanolamine (ditetradecanoyl, n-C14:0) [cytosol] -> ADP [cytosol] + H+ [cytosol] + Phosphate [cytosol] + Phosphatidylethanolamine (ditetradecanoyl, n-C14:0) [periplasm] | several | - | WP_018590205.1 or WP_018592184.1 | -
PE141abcpp: Phosphatidylethanolamine transport via ABC system (n-C14:1, periplasm) | ATP [cytosol] + H2O [cytosol] + Phosphatidylethanolamine (ditetradec-7-enoyl, n-C14:1) [cytosol] -> ADP [cytosol] + H+ [cytosol] + Phosphate [cytosol] + Phosphatidylethanolamine (ditetradec-7-enoyl, n-C14:1) [periplasm] | several | - | WP_018590205.1 or WP_018592184.1 | -
PE160abcpp: Phosphatidylethanolamine transport via ABC system (n-C16:0, periplasm) | ATP [cytosol] + H2O [cytosol] + Phosphatidylethanolamine (dihexadecanoyl, n-C16:0) [cytosol] -> ADP [cytosol] + H+ [cytosol] + Phosphate [cytosol] + Phosphatidylethanolamine (dihexadecanoyl, n-C16:0) [periplasm] | several | - | WP_018590205.1 or WP_018592184.1 | -
PE180abcpp: Phosphatidylethanolamine transport via ABC system (n-C18:0, periplasm) | ATP [cytosol] + H2O [cytosol] + Phosphatidylethanolamine (dioctadecanoyl, n-C18:0) [cytosol] -> ADP [cytosol] + H+ [cytosol] + Phosphate [cytosol] + Phosphatidylethanolamine (dioctadecanoyl, n-C18:0) [periplasm] | several | - | WP_018590205.1 or WP_018592184.1 | -
PE181abcpp: Phosphatidylethanolamine transport via ABC system (n-C18:1, periplasm) | ATP [cytosol] + H2O [cytosol] + Phosphatidylethanolamine (dioctadec-11-enoyl, n-C18:1) [cytosol] -> ADP [cytosol] + H+ [cytosol] + Phosphate [cytosol] + Phosphatidylethanolamine (dioctadec-11-enoyl, n-C18:1) [periplasm] | several | - | WP_018590205.1 or WP_018592184.1 | -
PG120abcpp: Phosphatidylglycerol transport via ABC system (n-C12:0, periplasm) | ATP [cytosol] + H2O [cytosol] + Phosphatidylglycerol (didodecanoyl, n-C12:0) [cytosol] -> ADP [cytosol] + H+ [cytosol] + Phosphate [cytosol] + Phosphatidylglycerol (didodecanoyl, n-C12:0) [periplasm] | several | - | WP_018590205.1 or WP_018592184.1 | -
PG140abcpp: Phosphatidylglycerol transport via ABC system (n-C14:0, periplasm) | ATP [cytosol] + H2O [cytosol] + Phosphatidylglycerol (ditetradecanoyl, n-C14:0) [cytosol] -> ADP [cytosol] + H+ [cytosol] + Phosphate [cytosol] + Phosphatidylglycerol (ditetradecanoyl, n-C14:0) [periplasm] | several | - | WP_018590205.1 or WP_018592184.1 | -
PG160abcpp: Phosphatidylglycerol transport via ABC system (n-C16:0, periplasm) | ATP [cytosol] + H2O [cytosol] + Phosphatidylglycerol (dihexadecanoyl, n-C16:0) [cytosol] -> ADP [cytosol] + H+ [cytosol] + Phosphate [cytosol] + Phosphatidylglycerol (dihexadecanoyl, n-C16:0) [periplasm] | several | - | WP_018590205.1 or WP_018592184.1 | -
PG161abcpp: Phosphatidylglycerol transport via ABC system (n-C16:1, periplasm) | ATP [cytosol] + H2O [cytosol] + Phosphatidylglycerol (dihexadec-9-enoyl, n-C16:1) [cytosol] -> ADP [cytosol] + H+ [cytosol] + Phosphate [cytosol] + Phosphatidylglycerol (dihexadec-9-enoyl, n-C16:1) [periplasm] | several | - | WP_018590205.1 or WP_018592184.1 | -
PG180abcpp: Phosphatidylglycerol transport via ABC system (n-C18:0, periplasm) | ATP [cytosol] + H2O [cytosol] + Phosphatidylglycerol (dioctadecanoyl, n-C18:0) [cytosol] -> ADP [cytosol] + H+ [cytosol] + Phosphate [cytosol] + Phosphatidylglycerol (dioctadecanoyl, n-C18:0) [periplasm] | several | - | WP_018590205.1 or WP_018592184.1 | -
PG181abcpp: Phosphatidylglycerol transport via ABC system (n-C18:1, periplasm) | ATP [cytosol] + H2O [cytosol] + Phosphatidylglycerol (dioctadec-11-enoyl, n-C18:1) [cytosol] -> ADP [cytosol] + H+ [cytosol] + Phosphate [cytosol] + Phosphatidylglycerol (dioctadec-11-enoyl, n-C18:1) [periplasm] | several | - | WP_018590205.1 or WP_018592184.1 | -
PGP120abcpp: Phosphatidylglycerophosphate transport via ABC system (n-C12:0, periplasm) | ATP [cytosol] + H2O [cytosol] + Phosphatidylglycerophosphate (didodecanoyl, n-C12:0) [cytosol] -> ADP [cytosol] + H+ [cytosol] + Phosphate [cytosol] + Phosphatidylglycerophosphate (didodecanoyl, n-C12:0) [periplasm] | several | - | WP_018590205.1 or WP_018592184.1 | -
PGP140abcpp: Phosphatidylglycerophosphate transport via ABC system (n-C14:0, periplasm) | ATP [cytosol] + H2O [cytosol] + Phosphatidylglycerophosphate (ditetradecanoyl, n-C14:0) [cytosol] -> ADP [cytosol] + H+ [cytosol] + Phosphate [cytosol] + Phosphatidylglycerophosphate (ditetradecanoyl, n-C14:0) [periplasm] | several | - | WP_018590205.1 or WP_018592184.1 | -
PGP160abcpp: Phosphatidylglycerophosphate transport via ABC system (n-C16:0, periplasm) | ATP [cytosol] + H2O [cytosol] + Phosphatidylglycerophosphate (dihexadecanoyl, n-C16:0) [cytosol] -> ADP [cytosol] + H+ [cytosol] + Phosphate [cytosol] + Phosphatidylglycerophosphate (dihexadecanoyl, n-C16:0) [periplasm] | several | - | WP_018590205.1 or WP_018592184.1 | -
PGP161abcpp: Phosphatidylglycerophosphate transport via ABC system (n-C16:1, periplasm) | ATP [cytosol] + H2O [cytosol] + Phosphatidylglycerophosphate (dihexadec-9-enoyl, n-C16:1) [cytosol] -> ADP [cytosol] + H+ [cytosol] + Phosphate [cytosol] + Phosphatidylglycerophosphate (dihexadec-9-enoyl, n-C16:1) [periplasm] | several | - | WP_018590205.1 or WP_018592184.1 | -
PGP180abcpp: Phosphatidylglycerophosphate transport via ABC system (n-C18:0, periplasm) | ATP [cytosol] + H2O [cytosol] + Phosphatidylglycerophosphate (dioctadecanoyl, n-C18:0) [cytosol] -> ADP [cytosol] + H+ [cytosol] + Phosphate [cytosol] + Phosphatidylglycerophosphate (dioctadecanoyl, n-C18:0) [periplasm] | several | - | WP_018590205.1 or WP_018592184.1 | -
PGP181abcpp: Phosphatidylglycerophosphate transport via ABC system (n-C18:1, periplasm) | ATP [cytosol] + H2O [cytosol] + Phosphatidylglycerophosphate (dioctadec-11-enoyl, n-C18:1) [cytosol] -> ADP [cytosol] + H+ [cytosol] + Phosphate [cytosol] + Phosphatidylglycerophosphate (dioctadec-11-enoyl, n-C18:1) [periplasm] | several | - | WP_018590205.1 or WP_018592184.1 | -
PHEMEabcpp: Protoheme transport via ABC system (periplasm) | ATP [cytosol] + H2O [cytosol] + Protoheme [cytosol] -> ADP [cytosol] + H+ [cytosol] + Phosphate [cytosol] + Protoheme [periplasm] | several | 3.6.3.41 | - | -
PPAt4pp: Na+/Propionate symporter (periplasm) | Sodium [periplasm] + Propionate (n-C3:0) [periplasm] -> Sodium [cytosol] + Propionate (n-C3:0) [cytosol] | several | - | WP_018589394.1 | -
PROt4pp: Na+/Proline-L symporter (periplasm) | Sodium [periplasm] + L-Proline [periplasm] -> Sodium [cytosol] + L-Proline [cytosol] | several | - | WP_018589394.1 | -
RIBabcpp: D-ribose transport via ABC system (periplasm) | ATP [cytosol] + H2O [cytosol] + D-Ribose [periplasm] -> ADP [cytosol] + H+ [cytosol] + Phosphate [cytosol] + D-Ribose [cytosol] | several | 3.6.3.17 | WP_018591718.1 or (WP_018589952.1 and WP_018589953.1 and WP_018589954.1 and WP_018589955.1) | -
SERt4pp: L-serine via sodium symport (periplasm) | Sodium [periplasm] + L-Serine [periplasm] -> Sodium [cytosol] + L-Serine [cytosol] | several | - | WP_018589871.1 or WP_018589910.1 | -
THRt4pp: L-threonine  via sodium symport (periplasm) | Sodium [periplasm] + L-Threonine [periplasm] -> Sodium [cytosol] + L-Threonine [cytosol] | several | - | WP_018589871.1 or WP_018589910.1 | -
UHBZ1t_pp: UHBZ1t LPAREN pp RPAREN | H+ [periplasm] + 4-Hydroxybenzoate [periplasm] <-> 4-Hydroxybenzoate [cytosol] + H+ [cytosol] | several | - | - | -
VALt2rpp: L-valine reversible transport via proton symport (periplasm) | H+ [periplasm] + L-Valine [periplasm] <-> H+ [cytosol] + L-Valine [cytosol] | several | - | WP_081617838.1 | -
ASO4rt2rpp: Arsenate reversible transport via symport (periplasm) | H+ [periplasm] + Arsenate [periplasm] <-> Arsenate [cytosol] + H+ [cytosol] | several | - | - | -
ASO4t4pp: Arsenate transporter via sodium antiport (periplasm) | Arsenate [cytosol] + Sodium [periplasm] -> Sodium [cytosol] + Arsenate [periplasm] | several | - | WP_018590736.1 | -
DARBabcpp: D-arabinose transport via ABC system (periplasm) | ATP [cytosol] + H2O [cytosol] + D Arabinose [periplasm] -> ADP [cytosol] + H+ [cytosol] + Phosphate [cytosol] + D Arabinose [cytosol] | several | - | - | -
DARBt3ipp: D-arabinose transport via proton antiport (periplasm) | H+ [periplasm] + D Arabinose [cytosol] -> H+ [cytosol] + D Arabinose [periplasm] | several | - | WP_018591746.1 | -

Genes: WP_018591626.1, WP_018590028.1, WP_018589490.1, WP_018589491.1, WP_018589494.1, WP_018589906.1, WP_018590831.1, WP_018589905.1, WP_018592471.1, WP_026255072.1, WP_018590736.1, WP_018591097.1, WP_018589947.1, WP_018590699.1, WP_081617869.1, WP_018589873.1, WP_018590815.1, WP_018591763.1, WP_018591764.1, WP_018591746.1, WP_018591456.1, WP_018589505.1, WP_018591847.1, WP_018592791.1, WP_018592768.1, WP_018591061.1, WP_081617838.1, WP_018591292.1, WP_018591438.1, WP_018592219.1, WP_018590205.1, WP_018592184.1, WP_018589394.1, WP_018591718.1, WP_018589952.1, WP_018589953.1, WP_018589954.1, WP_018589955.1, WP_018589871.1, WP_018589910.1